Degradation of aromatic compounds - Enterobacter sp. FY-07
KEGG pathway enf01220
Organism: Enterobacter sp. FY-07 (Prokaryotes > Bacteria > Enterobacteria > Enterobacter)
The steps and any description are KEGG's general ones. This genome's genes are matched to them by orthology.
Class: Pathway map

Microorganisms are known to be capable of degrading diverse chemical substances including man-made chemicals in the environment that are mostly aromatic compounds. This diagram illustrates combination patterns of reaction modules for biodegradation of aromatic compounds, consisting of three main types of ring dihydroxylation modules, followed by meta- or ortho-cleavage modules, together with an optional preprocessing module for converting methyl group to carboxyl group on the aromatic ring.

Reactions:
2-Hydroxymuconate <=> gamma-Oxalocrotonate (R03966, EC 5.3.2.6). Catalysed by 4-oxalocrotonate tautomerase: AKI40_1834, AKI40_3170.
Acetaldehyde => Acetyl-CoA. Acetaldehyde + CoA + NAD+ <=> Acetyl-CoA + NADH + H+ (R00228, EC 1.2.1.10). Catalysed by acetaldehyde dehydrogenase / alcohol dehydrogenase: AKI40_3351.
2-Hydroxy-5-methyl-cis,cis-muconate <=> 2-Oxo-5-methyl-cis-muconate (R05389, EC 5.3.2.6). Catalysed by 4-oxalocrotonate tautomerase: AKI40_1834, AKI40_3170.
Phenol => 4-Hydroxybenzoate. 4-Hydroxybenzoate <=> Phenol + CO2 (R01238, EC 4.1.1.61). Catalysed by vanillate/4-hydroxybenzoate decarboxylase subunit C: AKI40_0975; flavin prenyltransferase: AKI40_0860, AKI40_0974, AKI40_1539; vanillate/4-hydroxybenzoate decarboxylase subunit D: AKI40_0976.
epsilon-Caprolactone => 6-Hydroxyhexanoic acid. epsilon-Caprolactone + H2O <=> 6-Hydroxyhexanoic acid (R03751, EC 3.1.1.17). Catalysed by gluconolactonase: AKI40_0109.
1-Hydroxymethylnaphthalene => 1-Naphthaldehyde. 1-Hydroxymethylnaphthalene + NAD+ <=> 1-Naphthaldehyde + NADH + H+ (R06917, EC 1.1.1.1). Catalysed by alcohol dehydrogenase: AKI40_4885; S-(hydroxymethyl)glutathione dehydrogenase / alcohol dehydrogenase: adhC (AKI40_3245); acetaldehyde dehydrogenase / alcohol dehydrogenase: AKI40_3351; alcohol dehydrogenase, propanol-preferring: AKI40_3447.
(2-Naphthyl)methanol => 2-Naphthaldehyde. (2-Naphthyl)methanol + NAD+ <=> 2-Naphthaldehyde + NADH + H+ (R06927, EC 1.1.1.1). Catalysed by alcohol dehydrogenase: AKI40_4885; S-(hydroxymethyl)glutathione dehydrogenase / alcohol dehydrogenase: adhC; acetaldehyde dehydrogenase / alcohol dehydrogenase: AKI40_3351; alcohol dehydrogenase, propanol-preferring: AKI40_3447.
